Metabolic pathways - Brucella abortus 2308 (part 3 of 7)
KEGG pathway bmf01100
Organism: Brucella abortus 2308 (Prokaryotes > Bacteria > Alphaproteobacteria > Brucella)
Projected from a reference pathway through KEGG orthologs, so not all of it need apply to this organism.

[Betaine biosynthesis, choline => betaine (module M00555, complete in this genome)]
Step 1: Choline <=> Betaine aldehyde. Choline + Acceptor <=> Betaine aldehyde + Reduced acceptor (R01025, EC 1.1.99.1). Catalysed by choline dehydrogenase: BAB1_0577.
Step 2: Betaine aldehyde <=> Betaine. Betaine aldehyde + NAD+ + H2O <=> Betaine + NADH + 2 H+ (R02565, EC 1.2.1.8). Catalysed by betaine-aldehyde dehydrogenase: BAB1_0576. Alternatively: Betaine aldehyde + NADP+ + H2O <=> Betaine + NADPH + 2 H+ (R02566, EC 1.2.1.8). Catalysed by betaine-aldehyde dehydrogenase: BAB1_0576.

[Phosphatidylcholine (PC) biosynthesis, PE => PC (module M00091, complete in this genome)]
Step 1: Phosphatidylethanolamine <=> Phosphatidyl-N-methylethanolamine. S-Adenosyl-L-methionine + Phosphatidylethanolamine <=> S-Adenosyl-L-homocysteine + Phosphatidyl-N-methylethanolamine (R02056, EC 2.1.1.17). Catalysed by phosphatidylethanolamine/phosphatidyl-N-methylethanolamine N-methyltransferase: BAB1_2131.
Step 2: Phosphatidyl-N-methylethanolamine <=> Phosphatidyl-N-dimethylethanolamine. S-Adenosyl-L-methionine + Phosphatidyl-N-methylethanolamine <=> S-Adenosyl-L-homocysteine + Phosphatidyl-N-dimethylethanolamine (R03424, EC 2.1.1.71). Catalysed by phosphatidylethanolamine/phosphatidyl-N-methylethanolamine N-methyltransferase: BAB1_2131.
Step 3: Phosphatidyl-N-dimethylethanolamine <=> Phosphatidylcholine. S-Adenosyl-L-methionine + Phosphatidyl-N-dimethylethanolamine <=> S-Adenosyl-L-homocysteine + Phosphatidylcholine (R01320, EC 2.1.1.71). Catalysed by phosphatidylethanolamine/phosphatidyl-N-methylethanolamine N-methyltransferase: BAB1_2131.

[Phosphatidylethanolamine (PE) biosynthesis, PA => PS => PE (module M00093, complete in this genome)]
Step 1: Phosphatidate <=> CDP-diacylglycerol. CTP + Phosphatidate <=> Diphosphate + CDP-diacylglycerol (R01799, EC 2.7.7.41). Catalysed by phosphatidate cytidylyltransferase: cdsA (BAB1_1179).
Step 2: CDP-diacylglycerol <=> Phosphatidylserine. CDP-diacylglycerol + L-Serine <=> CMP + Phosphatidylserine (R01800, EC 2.7.8.8). Catalysed by CDP-diacylglycerol---serine O-phosphatidyltransferase: pssA (BAB1_0470).
Step 3: Phosphatidylserine <=> Phosphatidylethanolamine. Phosphatidylserine <=> Phosphatidylethanolamine + CO2 (R02055, EC 4.1.1.65). Catalysed by phosphatidylserine decarboxylase: BAB1_0469.

[Arginine biosynthesis, ornithine => arginine (module M00844, complete in this genome)]
Step 1: Carbamoyl phosphate + L-Ornithine <=> L-Citrulline. Carbamoyl phosphate + L-Ornithine <=> Orthophosphate + L-Citrulline (R01398, EC 2.1.3.3). Catalysed by ornithine carbamoyltransferase: BAB1_0332.
Step 2: L-Citrulline + L-Aspartate <=> N-(L-Arginino)succinate. ATP + L-Citrulline + L-Aspartate <=> AMP + Diphosphate + N-(L-Arginino)succinate (R01954, EC 6.3.4.5). Catalysed by argininosuccinate synthase: BAB1_0071.
Step 3: N-(L-Arginino)succinate <=> L-Arginine + Fumarate. N-(L-Arginino)succinate <=> Fumarate + L-Arginine (R01086, EC 4.3.2.1). Catalysed by argininosuccinate lyase: BAB1_1982.

[UDP-Xyl/L-Ara biosynthesis, UDP-Glc => UDP-Xyl => UDP-L-Ala (module M00997, complete in this genome)]
Step 1: UDP-glucose <=> UDP-glucuronate. UDP-glucose + H2O + 2 NAD+ <=> UDP-glucuronate + 2 NADH + 2 H+ (R00286, EC 1.1.1.22). Catalysed by UDPglucose 6-dehydrogenase: ugd (BAB2_0692).
Step 2: UDP-glucuronate <=> UDP-D-xylose. UDP-glucuronate <=> UDP-D-xylose + CO2 (R01384, EC 4.1.1.35). Catalysed by UDP-glucuronate decarboxylase: BAB2_0695.
Step 3: UDP-D-xylose <=> UDP-L-arabinose. UDP-L-arabinose <=> UDP-D-xylose (R01473, EC 5.1.3.5). Catalysed by UDP-arabinose 4-epimerase: galE-2 (BAB2_0694).

[Cysteine biosynthesis, serine => cysteine (module M00021, complete in this genome)]
Step 1: L-Serine <=> O-Acetyl-L-serine. L-Serine + Acetyl-CoA <=> O-Acetyl-L-serine + CoA (R00586, EC 2.3.1.30). Catalysed by serine O-acetyltransferase: BAB1_1281.
Step 2: O-Acetyl-L-serine + Hydrogen sulfide <=> L-Cysteine. O-Acetyl-L-serine + Hydrogen sulfide <=> L-Cysteine + Acetate (R00897, EC 2.5.1.47). Catalysed by cysteine synthase: BAB1_1073, BAB1_1968.

[Polyamine biosynthesis, arginine => ornithine => putrescine (module M00134, complete in this genome)]
Step 1: L-Arginine <=> L-Ornithine. L-Arginine + H2O <=> L-Ornithine + Urea (R00551, EC 3.5.3.1). Catalysed by arginase: rocF (BAB2_0337).
Step 2: L-Ornithine <=> Putrescine. L-Ornithine <=> Putrescine + CO2 (R00670, EC 4.1.1.17). Catalysed by ornithine decarboxylase: BAB2_0098.

[Glutathione biosynthesis, glutamate => glutathione (module M00118, complete in this genome)]
Step 1: L-Glutamate <=> gamma-L-Glutamyl-L-cysteine. ATP + L-Glutamate + L-Cysteine <=> ADP + Orthophosphate + gamma-L-Glutamyl-L-cysteine (R00894, EC 6.3.2.2). Catalysed by glutamate---cysteine ligase: BAB2_0476.
Step 2: gamma-L-Glutamyl-L-cysteine <=> Glutathione. ATP + gamma-L-Glutamyl-L-cysteine + Glycine <=> ADP + Orthophosphate + Glutathione (R00497, EC 6.3.2.3). Catalysed by glutathione synthase: gshb (BAB1_2135).

[CAM (Crassulacean acid metabolism), light (module M00169, complete in this genome)]
Step 1: (S)-Malate <=> Pyruvate + CO2. (S)-Malate + NADP+ <=> Pyruvate + CO2 + NADPH + H+ (R00216, EC 1.1.1.40). Catalysed by malate dehydrogenase (oxaloacetate-decarboxylating)(NADP+): BAB1_1036.
Step 2: Pyruvate <=> Phosphoenolpyruvate. ATP + Pyruvate + Orthophosphate <=> AMP + Phosphoenolpyruvate + Diphosphate (R00206, EC 2.7.9.1). Catalysed by pyruvate, orthophosphate dikinase: ppdK (BAB1_0525).

[Proline degradation, proline => glutamate (module M00970, complete in this genome)]
Step 1: L-Proline <=> (S)-1-Pyrroline-5-carboxylate. L-Proline + Quinone <=> (S)-1-Pyrroline-5-carboxylate + Hydroquinone (R01253, EC 1.5.5.2). Catalysed by RHH-type transcriptional regulator, proline utilization regulon repressor / proline dehydrogenase / delta 1-pyrroline-5-carboxylate dehydrogenase: BAB2_0518.
Step 2: (S)-1-Pyrroline-5-carboxylate <=> L-Glutamate 5-semialdehyde. L-Glutamate 5-semialdehyde <=> (S)-1-Pyrroline-5-carboxylate + H2O (R03314). Non-enzymatic.
Step 3: L-Glutamate 5-semialdehyde <=> L-Glutamate. L-Glutamate 5-semialdehyde + NADP+ + H2O <=> L-Glutamate + NADPH + H+ (R13148, EC 1.2.1.88). Catalysed by RHH-type transcriptional regulator, proline utilization regulon repressor / proline dehydrogenase / delta 1-pyrroline-5-carboxylate dehydrogenase: BAB2_0518.

[beta-Oxidation (module M00087, partly present)]
Step 1: Palmitoyl-CoA <=> trans-Hexadec-2-enoyl-CoA. Palmitoyl-CoA + FAD <=> trans-Hexadec-2-enoyl-CoA + FADH2 (R01279, EC 1.3.8.7). Catalysed by acyl-CoA dehydrogenase: BAB2_0439.
Step 2: trans-Hexadec-2-enoyl-CoA <=> (S)-3-Hydroxyhexadecanoyl-CoA. (S)-3-Hydroxyhexadecanoyl-CoA <=> trans-Hexadec-2-enoyl-CoA + H2O (R04738, EC 4.2.1.17). Catalysed by enoyl-CoA hydratase: BAB1_2185, BAB2_1046; 3-hydroxyacyl-CoA dehydrogenase / enoyl-CoA hydratase / 3-hydroxybutyryl-CoA epimerase: BAB2_0444.
Step 3: (S)-3-Hydroxyhexadecanoyl-CoA <=> 3-Oxopalmitoyl-CoA. (S)-3-Hydroxyhexadecanoyl-CoA + NAD+ <=> 3-Oxopalmitoyl-CoA + NADH + H+ (R04737, EC 1.1.1.35). Catalysed by 3-hydroxyacyl-CoA dehydrogenase / enoyl-CoA hydratase / 3-hydroxybutyryl-CoA epimerase: BAB2_0444.
Step 4: 3-Oxopalmitoyl-CoA <=> Tetradecanoyl-CoA + Acetyl-CoA. Reaction R03991. No gene is listed for this step.
Step 5: Tetradecanoyl-CoA <=> trans-Tetradec-2-enoyl-CoA. Tetradecanoyl-CoA + FAD <=> trans-Tetradec-2-enoyl-CoA + FADH2 (R03990, EC 1.3.8.7). Catalysed by acyl-CoA dehydrogenase: BAB2_0439.
Step 6: trans-Tetradec-2-enoyl-CoA <=> (S)-3-Hydroxytetradecanoyl-CoA. (S)-3-Hydroxytetradecanoyl-CoA <=> trans-Tetradec-2-enoyl-CoA + H2O (R04740, EC 4.2.1.17). Catalysed by enoyl-CoA hydratase: BAB1_2185, BAB2_1046; 3-hydroxyacyl-CoA dehydrogenase / enoyl-CoA hydratase / 3-hydroxybutyryl-CoA epimerase: BAB2_0444.
Step 7: (S)-3-Hydroxytetradecanoyl-CoA <=> 3-Oxotetradecanoyl-CoA. (S)-3-Hydroxytetradecanoyl-CoA + NAD+ <=> 3-Oxotetradecanoyl-CoA + NADH (R04739, EC 1.1.1.35). Catalysed by 3-hydroxyacyl-CoA dehydrogenase / enoyl-CoA hydratase / 3-hydroxybutyryl-CoA epimerase: BAB2_0444.
Step 8: 3-Oxotetradecanoyl-CoA <=> Lauroyl-CoA + Acetyl-CoA. Reaction R03858. No gene is listed for this step.
Step 9: Lauroyl-CoA <=> 2-trans-Dodecenoyl-CoA. Lauroyl-CoA + FAD <=> 2-trans-Dodecenoyl-CoA + FADH2 (R03857, EC 1.3.8.7). Catalysed by acyl-CoA dehydrogenase: BAB2_0439.
Step 10: 2-trans-Dodecenoyl-CoA <=> (S)-3-Hydroxydodecanoyl-CoA. (S)-3-Hydroxydodecanoyl-CoA <=> 2-trans-Dodecenoyl-CoA + H2O (R04170, EC 4.2.1.17). Catalysed by enoyl-CoA hydratase: BAB1_2185, BAB2_1046; 3-hydroxyacyl-CoA dehydrogenase / enoyl-CoA hydratase / 3-hydroxybutyryl-CoA epimerase: BAB2_0444.
Step 11: (S)-3-Hydroxydodecanoyl-CoA <=> 3-Oxododecanoyl-CoA. (S)-3-Hydroxydodecanoyl-CoA + NAD+ <=> 3-Oxododecanoyl-CoA + NADH + H+ (R04741, EC 1.1.1.35). Catalysed by 3-hydroxyacyl-CoA dehydrogenase / enoyl-CoA hydratase / 3-hydroxybutyryl-CoA epimerase: BAB2_0444.
Step 12: 3-Oxododecanoyl-CoA <=> Decanoyl-CoA + Acetyl-CoA. Reaction R04742. No gene is listed for this step.
Step 13: Decanoyl-CoA <=> trans-Dec-2-enoyl-CoA. Decanoyl-CoA + FAD <=> trans-Dec-2-enoyl-CoA + FADH2 (R04754, EC 1.3.8.7). Catalysed by acyl-CoA dehydrogenase: BAB2_0439.
Step 14: trans-Dec-2-enoyl-CoA <=> (S)-Hydroxydecanoyl-CoA. (S)-Hydroxydecanoyl-CoA <=> trans-Dec-2-enoyl-CoA + H2O (R04744, EC 4.2.1.17). Catalysed by enoyl-CoA hydratase: BAB1_2185, BAB2_1046; 3-hydroxyacyl-CoA dehydrogenase / enoyl-CoA hydratase / 3-hydroxybutyryl-CoA epimerase: BAB2_0444.
Step 15: (S)-Hydroxydecanoyl-CoA <=> 3-Oxodecanoyl-CoA. Reaction R04743. No gene is listed for this step.
Step 16: 3-Oxodecanoyl-CoA <=> Octanoyl-CoA + Acetyl-CoA. Reaction R03778. No gene is listed for this step.
Step 17: Octanoyl-CoA <=> trans-Oct-2-enoyl-CoA. Octanoyl-CoA + FAD <=> trans-Oct-2-enoyl-CoA + FADH2 (R03777, EC 1.3.8.7). Catalysed by acyl-CoA dehydrogenase: BAB2_0439.
Step 18: trans-Oct-2-enoyl-CoA <=> (S)-3-Hydroxyoctanoyl-CoA. (S)-3-Hydroxyoctanoyl-CoA <=> trans-Oct-2-enoyl-CoA + H2O (R04746, EC 4.2.1.17). Catalysed by enoyl-CoA hydratase: BAB1_2185, BAB2_1046; 3-hydroxyacyl-CoA dehydrogenase / enoyl-CoA hydratase / 3-hydroxybutyryl-CoA epimerase: BAB2_0444.
Step 19: (S)-3-Hydroxyoctanoyl-CoA <=> 3-Oxooctanoyl-CoA. (S)-3-Hydroxyoctanoyl-CoA + NAD+ <=> 3-Oxooctanoyl-CoA + NADH + H+ (R04745, EC 1.1.1.35). Catalysed by 3-hydroxyacyl-CoA dehydrogenase / enoyl-CoA hydratase / 3-hydroxybutyryl-CoA epimerase: BAB2_0444.
Step 20: 3-Oxooctanoyl-CoA <=> Hexanoyl-CoA + Acetyl-CoA. Reaction R04747. No gene is listed for this step.
Step 21: Hexanoyl-CoA <=> trans-Hex-2-enoyl-CoA. Hexanoyl-CoA + FAD <=> trans-Hex-2-enoyl-CoA + FADH2 (R04751, EC 1.3.8.1, 1.3.8.7). Catalysed by butyryl-CoA dehydrogenase: BAB2_0791; acyl-CoA dehydrogenase: BAB2_0439.
Step 22: trans-Hex-2-enoyl-CoA <=> (S)-Hydroxyhexanoyl-CoA. (S)-Hydroxyhexanoyl-CoA <=> trans-Hex-2-enoyl-CoA + H2O (R04749, EC 4.2.1.17). Catalysed by enoyl-CoA hydratase: BAB1_2185, BAB2_1046; 3-hydroxyacyl-CoA dehydrogenase / enoyl-CoA hydratase / 3-hydroxybutyryl-CoA epimerase: BAB2_0444.
Step 23: (S)-Hydroxyhexanoyl-CoA <=> 3-Oxohexanoyl-CoA. (S)-Hydroxyhexanoyl-CoA + NAD+ <=> 3-Oxohexanoyl-CoA + NADH + H+ (R04748, EC 1.1.1.35). Catalysed by 3-hydroxyacyl-CoA dehydrogenase / enoyl-CoA hydratase / 3-hydroxybutyryl-CoA epimerase: BAB2_0444.
Step 24: 3-Oxohexanoyl-CoA <=> Butanoyl-CoA + Acetyl-CoA. Acetyl-CoA + Butanoyl-CoA <=> CoA + 3-Oxohexanoyl-CoA (R01177, EC 2.3.1.9). Catalysed by acetyl-CoA C-acetyltransferase: phbA-1 (BAB1_1783), BAB2_0443, phbA-2 (BAB2_0790).
Step 25: Butanoyl-CoA <=> Crotonoyl-CoA. Butanoyl-CoA + FAD <=> FADH2 + Crotonoyl-CoA (R01175, EC 1.3.8.1, 1.3.8.7). Catalysed by butyryl-CoA dehydrogenase: BAB2_0791; acyl-CoA dehydrogenase: BAB2_0439.
Step 26: Crotonoyl-CoA <=> (S)-3-Hydroxybutanoyl-CoA. (S)-3-Hydroxybutanoyl-CoA <=> Crotonoyl-CoA + H2O (R03026, EC 4.2.1.150, 4.2.1.17). Catalysed by enoyl-CoA hydratase: BAB1_2185, BAB2_1046; short-chain-enoyl-CoA hydratase: BAB1_2046; 3-hydroxyacyl-CoA dehydrogenase / enoyl-CoA hydratase / 3-hydroxybutyryl-CoA epimerase: BAB2_0444.
Step 27: (S)-3-Hydroxybutanoyl-CoA <=> Acetoacetyl-CoA. (S)-3-Hydroxybutanoyl-CoA + NAD+ <=> Acetoacetyl-CoA + NADH + H+ (R01975, EC 1.1.1.35). Catalysed by 3-hydroxyacyl-CoA dehydrogenase / enoyl-CoA hydratase / 3-hydroxybutyryl-CoA epimerase: BAB2_0444.
Step 28: Acetoacetyl-CoA <=> Acetyl-CoA. 2 Acetyl-CoA <=> CoA + Acetoacetyl-CoA (R00238, EC 2.3.1.9). Catalysed by acetyl-CoA C-acetyltransferase: phbA-1, BAB2_0443, phbA-2.

[Cobalamin biosynthesis, anaerobic, uroporphyrinogen III => sirohydrochlorin => cobyrinate a,c-diamide (module M00924, partly present)]
Step 1: Uroporphyrinogen III <=> Precorrin 2. 2 S-Adenosyl-L-methionine + Uroporphyrinogen III <=> 2 S-Adenosyl-L-homocysteine + Precorrin 2 (R03194, EC 2.1.1.107). Catalysed by uroporphyrin-III C-methyltransferase / precorrin-2 dehydrogenase / sirohydrochlorin ferrochelatase: cysG (BAB1_0179); uroporphyrin-III C-methyltransferase: BAB1_1317.
Step 2: Precorrin 2 <=> Sirohydrochlorin. Precorrin 2 + NAD+ <=> Sirohydrochlorin + NADH + H+ (R03947, EC 1.3.1.76). Catalysed by uroporphyrin-III C-methyltransferase / precorrin-2 dehydrogenase / sirohydrochlorin ferrochelatase: cysG.
Step 3: Sirohydrochlorin <=> Cobalt-sirohydrochlorin. Reaction R05807. No gene is listed for this step.
Step 4: Cobalt-sirohydrochlorin <=> Cobalt-factor III. Cobalt-sirohydrochlorin + S-Adenosyl-L-methionine <=> Cobalt-factor III + S-Adenosyl-L-homocysteine (R05808, EC 2.1.1.151). Catalysed by precorrin-2/cobalt-factor-2 C20-methyltransferase: cobI (BAB1_1306).
Step 5: Cobalt-factor III <=> Cobalt-precorrin 4. S-Adenosyl-L-methionine + Cobalt-factor III + Reduced acceptor <=> S-Adenosyl-L-homocysteine + Cobalt-precorrin 4 + Acceptor (R11580, EC 2.1.1.272). Catalysed by precorrin-3B C17-methyltransferase / cobalt-factor III methyltransferase: BAB1_1321; cobalt-precorrin 5A hydrolase / cobalt-factor III methyltransferase / precorrin-3B C17-methyltransferase: BAB1_1307.
Step 6: Cobalt-precorrin 4 <=> Cobalt-precorrin 5A. Cobalt-precorrin 4 + S-Adenosyl-L-methionine <=> Cobalt-precorrin 5A + S-Adenosyl-L-homocysteine (R05810, EC 2.1.1.271). Catalysed by precorrin-4/cobalt-precorrin-4 C11-methyltransferase: BAB1_1320.
Step 7: Cobalt-precorrin 5A <=> Cobalt-precorrin 5B. Cobalt-precorrin 5A + H2O <=> Cobalt-precorrin 5B + Acetaldehyde (R07772, EC 3.7.1.12). Catalysed by cobalt-precorrin 5A hydrolase / cobalt-factor III methyltransferase / precorrin-3B C17-methyltransferase: BAB1_1307.
Step 8: Cobalt-precorrin 5B <=> Cobalt-precorrin 6. Cobalt-precorrin 5B + S-Adenosyl-L-methionine <=> Cobalt-precorrin 6 + S-Adenosyl-L-homocysteine (R07773, EC 2.1.1.195). Catalysed by cobalt-precorrin-5B (C1)-methyltransferase: cbiD (BAB1_1318).
Step 9: Cobalt-precorrin 6 <=> Cobalt-dihydro-precorrin 6. Cobalt-precorrin 6 + NADH + H+ <=> Cobalt-dihydro-precorrin 6 + NAD+ (R05812, EC 1.3.1.106). Catalysed by precorrin-6A/cobalt-precorrin-6A reductase: cobK (BAB1_1319).
Step 10: Cobalt-dihydro-precorrin 6 <=> Cobalt-precorrin 7. Cobalt-dihydro-precorrin 6 + S-Adenosyl-L-methionine <=> Cobalt-precorrin 7 + S-Adenosyl-L-homocysteine + CO2 (R07774, EC 2.1.1.196). Catalysed by precorrin-6B C5,15-methyltransferase / cobalt-precorrin-6B C5,C15-methyltransferase: BAB1_1303.
Step 11: Cobalt-precorrin 7 <=> Cobalt-precorrin 8. Cobalt-precorrin 7 + S-Adenosyl-L-methionine <=> Cobalt-precorrin 8 + S-Adenosyl-L-homocysteine (R07775, EC 2.1.1.289). Catalysed by precorrin-6B C5,15-methyltransferase / cobalt-precorrin-6B C5,C15-methyltransferase: BAB1_1303.
Step 12: Cobalt-precorrin 8 <=> Cobyrinate (R05814, EC 5.4.99.60). Catalysed by precorrin-8X/cobalt-precorrin-8 methylmutase: BAB1_1305.
Step 13: Cobyrinate <=> Cob(II)yrinate a,c diamide. Cobyrinate + 2 L-Glutamine + 2 ATP + 2 H2O <=> Cob(II)yrinate a,c diamide + 2 L-Glutamate + 2 ADP + 2 Orthophosphate (R05815, EC 6.3.5.11). Catalysed by cobyrinic acid a,c-diamide synthase: BAB1_1316.

[Pentose phosphate pathway (Pentose phosphate cycle) (module M00004, partly present)]
Step 1: beta-D-Glucose 6-phosphate <=> D-Glucono-1,5-lactone 6-phosphate. Reaction R02736 (BAB2_0460), as in step 1 of module M00006. Alternatively: Reaction R10907 (BAB2_0460), as in step 1 of module M00006.
Step 2: D-Glucono-1,5-lactone 6-phosphate <=> 6-Phospho-D-gluconate. Reaction R02035 (pgl), as in step 2 of module M00006.
Step 3: 6-Phospho-D-gluconate <=> D-Ribulose 5-phosphate. Reaction R01528 (gnd), as in step 3 of module M00006. Alternatively: Reaction R10221 (gnd), as in step 3 of module M00006.
Step 4: D-Ribulose 5-phosphate <=> D-Xylulose 5-phosphate (R01529, EC 5.1.3.1). Catalysed by ribulose-phosphate 3-epimerase: rpe (BAB1_0869).
Step 5: From the product of step 3: D-Ribulose 5-phosphate <=> D-Ribose 5-phosphate. Reaction R01056. No gene is listed for this step.
Step 6: D-Ribose 5-phosphate + D-Xylulose 5-phosphate <=> Sedoheptulose 7-phosphate + D-Glyceraldehyde 3-phosphate. Sedoheptulose 7-phosphate + D-Glyceraldehyde 3-phosphate <=> D-Ribose 5-phosphate + D-Xylulose 5-phosphate (R01641, EC 2.2.1.1). Catalysed by transketolase: tkt (BAB1_1740).
Step 7: Sedoheptulose 7-phosphate + D-Glyceraldehyde 3-phosphate <=> D-Erythrose 4-phosphate + D-Fructose 6-phosphate (R08575, EC 2.2.1.2). Catalysed by transaldolase: BAB1_1813.
Step 8: D-Erythrose 4-phosphate + D-Xylulose 5-phosphate <=> D-Fructose 6-phosphate + D-Glyceraldehyde 3-phosphate. D-Fructose 6-phosphate + D-Glyceraldehyde 3-phosphate <=> D-Erythrose 4-phosphate + D-Xylulose 5-phosphate (R01067, EC 2.2.1.1). Catalysed by transketolase: tkt.
Step 9: D-Fructose 6-phosphate <=> alpha-D-Glucose 6-phosphate. alpha-D-Glucose 6-phosphate <=> D-Fructose 6-phosphate (R13199, EC 5.3.1.9). Catalysed by glucose-6-phosphate isomerase: BAB1_0316.
Step 10: alpha-D-Glucose 6-phosphate <=> beta-D-Glucose 6-phosphate (R02739, EC 5.3.1.9). Catalysed by glucose-6-phosphate isomerase: BAB1_0316.

[Reductive pentose phosphate cycle (Calvin cycle) (module M00165, partly present)]
Step 1: CO2 + D-Ribulose 1,5-bisphosphate <=> 3-Phospho-D-glycerate. Reaction R00024. No gene is listed for this step.
Step 2: 3-Phospho-D-glycerate <=> 3-Phospho-D-glyceroyl phosphate. Reaction R01512 (BAB1_1742), as in step 3 of module M00002.
Step 3: 3-Phospho-D-glyceroyl phosphate <=> D-Glyceraldehyde 3-phosphate. Reaction R01061 (gap), as in step 2 of module M00002.
Step 4: D-Glyceraldehyde 3-phosphate <=> Glycerone phosphate. Reaction R01015 (tpiA-1), as in step 1 of module M00002.
Step 5: D-Glyceraldehyde 3-phosphate + Glycerone phosphate <=> D-Fructose 1,6-bisphosphate. D-Fructose 1,6-bisphosphate <=> Glycerone phosphate + D-Glyceraldehyde 3-phosphate (R01068, EC 4.1.2.13). Catalysed by fructose-bisphosphate aldolase, class II: fbaA (BAB2_0365).
Step 6: D-Fructose 1,6-bisphosphate <=> D-Fructose 6-phosphate. D-Fructose 1,6-bisphosphate + H2O <=> D-Fructose 6-phosphate + Orthophosphate (R00762, EC 3.1.3.11). Catalysed by fructose-1,6-bisphosphatase I: BAB2_0364; fructose-1,6-bisphosphatase II / sedoheptulose-1,7-bisphosphatase: glpX (BAB1_1292).
Step 7: D-Fructose 6-phosphate + D-Glyceraldehyde 3-phosphate <=> D-Erythrose 4-phosphate + D-Xylulose 5-phosphate. Reaction R01067 (tkt), as in step 8 of module M00004.
Step 8: D-Erythrose 4-phosphate + Glycerone phosphate <=> Sedoheptulose 1,7-bisphosphate. Sedoheptulose 1,7-bisphosphate <=> Glycerone phosphate + D-Erythrose 4-phosphate (R01829, EC 4.1.2.13). Catalysed by fructose-bisphosphate aldolase, class II: fbaA.
Step 9: From the product of step 7: D-Erythrose 4-phosphate + D-Fructose 6-phosphate <=> Sedoheptulose 7-phosphate + D-Glyceraldehyde 3-phosphate. Reaction R08575 (BAB1_1813), as in step 7 of module M00004.
Step 10: From the product of step 8: Sedoheptulose 1,7-bisphosphate <=> Sedoheptulose 7-phosphate. Sedoheptulose 1,7-bisphosphate + H2O <=> Sedoheptulose 7-phosphate + Orthophosphate (R01845, EC 3.1.3.11, 3.1.3.37). Catalysed by fructose-1,6-bisphosphatase II / sedoheptulose-1,7-bisphosphatase: glpX.
Step 11: Sedoheptulose 7-phosphate + D-Glyceraldehyde 3-phosphate <=> D-Ribose 5-phosphate + D-Xylulose 5-phosphate. Reaction R01641 (tkt), as in step 6 of module M00004.
Step 12: D-Ribose 5-phosphate <=> D-Ribulose 5-phosphate. Reaction R01056. No gene is listed for this step.
Step 13: From the product of step 11: D-Xylulose 5-phosphate <=> D-Ribulose 5-phosphate. Reaction R01529 (rpe), as in step 4 of module M00004.
Step 14: D-Ribulose 5-phosphate <=> D-Ribulose 1,5-bisphosphate. Reaction R01523. No gene is listed for this step.

[Heme biosynthesis, plants and bacteria, glutamate => heme (module M00121, partly present)]
Step 1: L-Glutamate <=> L-Glutamyl-tRNA(Glu). tRNA(Glu) + L-Glutamate + ATP <=> L-Glutamyl-tRNA(Glu) + Diphosphate + AMP (R05578, EC 6.1.1.17). Catalysed by glutamyl-tRNA synthetase: gltX-1 (BAB1_1034), BAB1_1169.
Step 2: L-Glutamyl-tRNA(Glu) <=> (S)-4-Amino-5-oxopentanoate. Reaction R04109. No gene is listed for this step.
Step 3: (S)-4-Amino-5-oxopentanoate <=> 5-Aminolevulinate. 5-Aminolevulinate <=> (S)-4-Amino-5-oxopentanoate (R02272, EC 5.4.3.8). Catalysed by glutamate-1-semialdehyde 2,1-aminomutase: BAB2_1066.
Step 4: 5-Aminolevulinate <=> Porphobilinogen. 2 5-Aminolevulinate <=> Porphobilinogen + 2 H2O (R00036, EC 4.2.1.24). Catalysed by porphobilinogen synthase: hemB (BAB1_0780).
Step 5: Porphobilinogen <=> Hydroxymethylbilane. 4 Porphobilinogen + H2O <=> Hydroxymethylbilane + 4 Ammonia (R00084, EC 2.5.1.61). Catalysed by hydroxymethylbilane synthase: BAB1_1887.
Step 6: Hydroxymethylbilane <=> Uroporphyrinogen III. Hydroxymethylbilane <=> Uroporphyrinogen III + H2O (R03165, EC 4.2.1.75). Catalysed by uroporphyrinogen-III synthase: hemD (BAB1_1886).
Step 7: Uroporphyrinogen III <=> Coproporphyrinogen III. Uroporphyrinogen III <=> Coproporphyrinogen III + 4 CO2 (R03197, EC 4.1.1.37). Catalysed by uroporphyrinogen decarboxylase: hemE (BAB1_2067).
Step 8: Coproporphyrinogen III <=> Protoporphyrinogen IX. Coproporphyrinogen III + Oxygen <=> Protoporphyrinogen IX + 2 CO2 + 2 H2O (R03220, EC 1.3.3.3). Catalysed by coproporphyrinogen III oxidase: hemF (BAB1_1566). Alternatively: Coproporphyrinogen III + 2 S-Adenosyl-L-methionine <=> Protoporphyrinogen IX + 2 CO2 + 2 L-Methionine + 2 5'-Deoxyadenosine (R06895, EC 1.3.98.3). Catalysed by oxygen-independent coproporphyrinogen III oxidase: BAB1_0675, hemN-2 (BAB2_1161).
Step 9: Protoporphyrinogen IX <=> Protoporphyrin. Protoporphyrinogen IX + 3 Acceptor <=> Protoporphyrin + 3 Reduced acceptor (R12605, EC 1.3.99.-). Catalysed by protoporphyrinogen IX oxidase: BAB1_2066.
Step 10: Protoporphyrin <=> Heme. Protoporphyrin + Fe2+ <=> Heme + 2 H+ (R00310, EC 4.98.1.1). Catalysed by protoporphyrin/coproporphyrin ferrochelatase: hemH (BAB2_0075).

[Cobalamin biosynthesis, aerobic, uroporphyrinogen III => precorrin 2 => cobyrinate a,c-diamide (module M00925, partly present)]
Step 1: Uroporphyrinogen III <=> Precorrin 2. Reaction R03194 (cysG, BAB1_1317), as in step 1 of module M00924.
Step 2: Precorrin 2 <=> Precorrin 3A. S-Adenosyl-L-methionine + Precorrin 2 <=> S-Adenosyl-L-homocysteine + Precorrin 3A + H+ (R03948, EC 2.1.1.130). Catalysed by precorrin-2/cobalt-factor-2 C20-methyltransferase: cobI.
Step 3: Precorrin 3A <=> Precorrin 3B. Precorrin 3A + Oxygen + NADH + H+ <=> Precorrin 3B + NAD+ + H2O (R05217, EC 1.14.13.83). Catalysed by precorrin-3B synthase: BAB1_1304.
Step 4: Precorrin 3B <=> Precorrin 4. S-Adenosyl-L-methionine + Precorrin 3B <=> S-Adenosyl-L-homocysteine + Precorrin 4 (R05180, EC 2.1.1.131). Catalysed by precorrin-3B C17-methyltransferase / cobalt-factor III methyltransferase: BAB1_1321; cobalt-precorrin 5A hydrolase / cobalt-factor III methyltransferase / precorrin-3B C17-methyltransferase: BAB1_1307.
Step 5: Precorrin 4 <=> Precorrin 5. S-Adenosyl-L-methionine + Precorrin 4 <=> S-Adenosyl-L-homocysteine + Precorrin 5 (R05181, EC 2.1.1.133). Catalysed by precorrin-4/cobalt-precorrin-4 C11-methyltransferase: BAB1_1320.
Step 6: Precorrin 5 <=> Precorrin 6X. Reaction R05219. No gene is listed for this step.
Step 7: Precorrin 6X <=> Precorrin 6Y. Precorrin 6Y + NADP+ <=> Precorrin 6X + NADPH + H+ (R05150, EC 1.3.1.54). Catalysed by precorrin-6A/cobalt-precorrin-6A reductase: cobK.
Step 8: Precorrin 6Y <=> Precorrin 8X. 2 S-Adenosyl-L-methionine + Precorrin 6Y <=> 2 S-Adenosyl-L-homocysteine + Precorrin 8X + CO2 (R05149, EC 2.1.1.132). Catalysed by precorrin-6B C5,15-methyltransferase / cobalt-precorrin-6B C5,C15-methyltransferase: BAB1_1303.
Step 9: Precorrin 8X <=> Hydrogenobyrinate (R05177, EC 5.4.99.61). Catalysed by precorrin-8X/cobalt-precorrin-8 methylmutase: BAB1_1305.
Step 10: Hydrogenobyrinate <=> Hydrogenobyrinate a,c diamide. Hydrogenobyrinate + 2 L-Glutamine + 2 ATP + 2 H2O <=> Hydrogenobyrinate a,c diamide + 2 Orthophosphate + 2 L-Glutamate + 2 ADP (R05224, EC 6.3.5.9). Catalysed by cobyrinic acid a,c-diamide synthase: BAB1_1316.
Step 11: Hydrogenobyrinate a,c diamide <=> Cob(II)yrinate a,c diamide. Hydrogenobyrinate a,c diamide + Cobalt ion + ATP + H2O <=> Cob(II)yrinate a,c diamide + Orthophosphate + ADP + H+ (R05227, EC 6.6.1.2). Catalysed by cobaltochelatase CobN: cobN (BAB1_1326); cobaltochelatase CobS: BAB1_2023; cobaltochelatase CobT: BAB1_2022.

[KDO2-lipid A biosynthesis, Raetz pathway, LpxL-LpxM type (module M00060, partly present)]
Step 1: UDP-N-acetyl-alpha-D-glucosamine <=> UDP-3-O-(3-hydroxytetradecanoyl)-N-acetylglucosamine. (3R)-3-Hydroxytetradecanoyl-[acyl-carrier protein] + UDP-N-acetyl-alpha-D-glucosamine <=> Acyl-carrier protein + UDP-3-O-(3-hydroxytetradecanoyl)-N-acetylglucosamine (R04567, EC 2.3.1.129). Catalysed by UDP-N-acetylglucosamine acyltransferase: lpxA (BAB1_1173).
Step 2: UDP-3-O-(3-hydroxytetradecanoyl)-N-acetylglucosamine <=> UDP-3-O-(3-hydroxytetradecanoyl)-D-glucosamine. UDP-3-O-(3-hydroxytetradecanoyl)-N-acetylglucosamine + H2O <=> UDP-3-O-(3-hydroxytetradecanoyl)-D-glucosamine + Acetate (R04587, EC 3.5.1.108). Catalysed by UDP-3-O-[3-hydroxymyristoyl] N-acetylglucosamine deacetylase: lpxC (BAB1_1443).
Step 3: UDP-3-O-(3-hydroxytetradecanoyl)-D-glucosamine <=> UDP-2,3-bis(3-hydroxytetradecanoyl)glucosamine. UDP-3-O-(3-hydroxytetradecanoyl)-D-glucosamine + (3R)-3-Hydroxytetradecanoyl-[acyl-carrier protein] <=> UDP-2,3-bis(3-hydroxytetradecanoyl)glucosamine + Acyl-carrier protein (R04550, EC 2.3.1.191). Catalysed by UDP-3-O-[3-hydroxymyristoyl] glucosamine N-acyltransferase: lpxD (BAB1_1175).
Step 4: UDP-2,3-bis(3-hydroxytetradecanoyl)glucosamine <=> Lipid X. UDP-2,3-bis(3-hydroxytetradecanoyl)glucosamine + H2O <=> UMP + Lipid X (R04549, EC 3.6.1.54). Catalysed by UDP-2,3-diacylglucosamine hydrolase: BAB1_1172.
Step 5: UDP-2,3-bis(3-hydroxytetradecanoyl)glucosamine + Lipid X <=> Lipid A disaccharide. UDP-2,3-bis(3-hydroxytetradecanoyl)glucosamine + Lipid X <=> UDP + Lipid A disaccharide (R04606, EC 2.4.1.182). Catalysed by lipid-A-disaccharide synthase: lpxB (BAB1_1171).
Step 6: Lipid A disaccharide <=> 2,3,2'3'-Tetrakis(3-hydroxytetradecanoyl)-D-glucosaminyl-1,6-beta-D-glucosamine 1,4'-bisphosphate. ATP + Lipid A disaccharide <=> ADP + 2,3,2'3'-Tetrakis(3-hydroxytetradecanoyl)-D-glucosaminyl-1,6-beta-D-glucosamine 1,4'-bisphosphate (R04657, EC 2.7.1.130). Catalysed by tetraacyldisaccharide 4'-kinase: lpxK (BAB2_0210).
Step 7: 2,3,2'3'-Tetrakis(3-hydroxytetradecanoyl)-D-glucosaminyl-1,6-beta-D-glucosamine 1,4'-bisphosphate <=> 3-Deoxy-D-manno-octulosonyl-lipid IV(A). 2,3,2'3'-Tetrakis(3-hydroxytetradecanoyl)-D-glucosaminyl-1,6-beta-D-glucosamine 1,4'-bisphosphate + CMP-3-deoxy-D-manno-octulosonate <=> 3-Deoxy-D-manno-octulosonyl-lipid IV(A) + CMP (R04658, EC 2.4.99.12). Catalysed by 3-deoxy-D-manno-octulosonic-acid transferase: kdtA (BAB2_0209).
Step 8: 3-Deoxy-D-manno-octulosonyl-lipid IV(A) <=> KDO2-lipid IVA. 3-Deoxy-D-manno-octulosonyl-lipid IV(A) + CMP-3-deoxy-D-manno-octulosonate <=> KDO2-lipid IVA + CMP (R05074, EC 2.4.99.13). Catalysed by 3-deoxy-D-manno-octulosonic-acid transferase: kdtA.
Step 9: KDO2-lipid IVA <=> Lauroyl-KDO2-lipid IV(A). Dodecanoyl-[acyl-carrier protein] + KDO2-lipid IVA <=> Lauroyl-KDO2-lipid IV(A) + Acyl-carrier protein (R05146, EC 2.3.1.241). Catalysed by Kdo2-lipid IVA lauroyltransferase/acyltransferase: BAB1_0870.
Step 10: Lauroyl-KDO2-lipid IV(A) <=> KDO2-lipid A. Reaction R05075. No gene is listed for this step.

[Cobalamin biosynthesis, cobyrinate a,c-diamide => cobalamin (module M00122, partly present)]
Step 1: Cob(II)yrinate a,c diamide <=> Adenosyl cobyrinate a,c diamide. 2 ATP + 2 Cob(II)yrinate a,c diamide + [Reduced NADPH---hemoprotein reductase] <=> 2 Triphosphate + 2 Adenosyl cobyrinate a,c diamide + [Oxidized NADPH---hemoprotein reductase] (R12184, EC 2.5.1.17). Catalysed by cob(I)alamin adenosyltransferase: BAB1_1976; cob(I)alamin adenosyltransferase: cobO (BAB1_1325).
Step 2: Adenosyl cobyrinate a,c diamide <=> Adenosyl cobyrinate hexaamide. Adenosyl cobyrinate a,c diamide + 4 L-Glutamine + 4 ATP + 4 H2O <=> Adenosyl cobyrinate hexaamide + 4 L-Glutamate + 4 Orthophosphate + 4 ADP (R05225, EC 6.3.5.10). Catalysed by adenosylcobyric acid synthase: BAB1_1331.
Step 3: Adenosyl cobyrinate hexaamide <=> Adenosyl cobinamide. ATP + Adenosyl cobyrinate hexaamide + (R)-1-Aminopropan-2-ol <=> ADP + Orthophosphate + Adenosyl cobinamide (R07302, EC 6.3.1.10). Catalysed by cobalamin biosynthesis protein CobC: cobC (BAB1_1315); adenosylcobinamide-phosphate synthase: cobD (BAB1_1314).
Step 4: Adenosyl cobinamide <=> Adenosyl cobinamide phosphate. Adenosyl cobinamide + ATP <=> Adenosyl cobinamide phosphate + ADP (R05221, EC 2.7.1.156). Catalysed by adenosylcobinamide kinase / adenosylcobinamide-phosphate guanylyltransferase: cobU (BAB1_1328). Alternatively: Adenosyl cobinamide + GTP <=> Adenosyl cobinamide phosphate + GDP (R06558, EC 2.7.1.156). Catalysed by adenosylcobinamide kinase / adenosylcobinamide-phosphate guanylyltransferase: cobU.
  Alternative to steps 3-4: Adenosyl cobyrinate hexaamide <=> Adenosyl cobinamide phosphate. Adenosyl cobyrinate hexaamide + D-1-Aminopropan-2-ol O-phosphate + ATP <=> Adenosyl cobinamide phosphate + ADP + Orthophosphate (R06529, EC 6.3.1.10). Catalysed by cobalamin biosynthesis protein CobC: cobC; adenosylcobinamide-phosphate synthase: cobD.
Step 5: Adenosyl cobinamide phosphate <=> Adenosine-GDP-cobinamide. Adenosyl cobinamide phosphate + GTP <=> Adenosine-GDP-cobinamide + Diphosphate (R05222, EC 2.7.7.62). Catalysed by adenosylcobinamide kinase / adenosylcobinamide-phosphate guanylyltransferase: cobU.
Step 6: New starting compound: Dimethylbenzimidazole <=> N1-(5-Phospho-alpha-D-ribosyl)-5,6-dimethylbenzimidazole. Nicotinate D-ribonucleotide + Dimethylbenzimidazole <=> Nicotinate + N1-(5-Phospho-alpha-D-ribosyl)-5,6-dimethylbenzimidazole + H+ (R04148, EC 2.4.2.21). Catalysed by nicotinate-nucleotide--dimethylbenzimidazole phosphoribosyltransferase: cobT (BAB1_0886).
Step 7: N1-(5-Phospho-alpha-D-ribosyl)-5,6-dimethylbenzimidazole <=> alpha-Ribazole. Reaction R04594. No gene is listed for this step.
Step 8: Adenosine-GDP-cobinamide + alpha-Ribazole <=> Cobamide coenzyme. Cobamide coenzyme + GMP <=> Adenosine-GDP-cobinamide + alpha-Ribazole (R05223, EC 2.7.8.26). Catalysed by adenosylcobinamide-GDP ribazoletransferase: cobS (BAB1_0885).

[Riboflavin biosynthesis, plants and bacteria, GTP => riboflavin/FMN/FAD (module M00125, partly present)]
Step 1: GTP <=> 2,5-Diamino-6-(5-phospho-D-ribosylamino)pyrimidin-4(3H)-one. GTP + 4 H2O <=> Formate + 2,5-Diamino-6-(5-phospho-D-ribosylamino)pyrimidin-4(3H)-one + 2 Orthophosphate (R00425, EC 3.5.4.25). Catalysed by 3,4-dihydroxy 2-butanone 4-phosphate synthase / GTP cyclohydrolase II: BAB1_0455.
Step 2: 2,5-Diamino-6-(5-phospho-D-ribosylamino)pyrimidin-4(3H)-one <=> 5-Amino-6-(5'-phosphoribosylamino)uracil. 2,5-Diamino-6-(5-phospho-D-ribosylamino)pyrimidin-4(3H)-one + H2O <=> 5-Amino-6-(5'-phosphoribosylamino)uracil + Ammonia (R03459, EC 3.5.4.26). Catalysed by diaminohydroxyphosphoribosylaminopyrimidine deaminase / 5-amino-6-(5-phosphoribosylamino)uracil reductase: ribD (BAB1_0789).
Step 3: 5-Amino-6-(5'-phosphoribosylamino)uracil <=> 5-Amino-6-(5'-phospho-D-ribitylamino)uracil. 5-Amino-6-(5'-phospho-D-ribitylamino)uracil + NADP+ <=> 5-Amino-6-(5'-phosphoribosylamino)uracil + NADPH + H+ (R03458, EC 1.1.1.193). Catalysed by diaminohydroxyphosphoribosylaminopyrimidine deaminase / 5-amino-6-(5-phosphoribosylamino)uracil reductase: ribD.
Step 4: 5-Amino-6-(5'-phospho-D-ribitylamino)uracil <=> 5-Amino-6-(1-D-ribitylamino)uracil. Reaction R07280. No gene is listed for this step.
Step 5: New starting compound: D-Ribulose 5-phosphate <=> L-3,4-Dihydroxybutan-2-one 4-phosphate. D-Ribulose 5-phosphate <=> L-3,4-Dihydroxybutan-2-one 4-phosphate + Formate (R07281, EC 4.1.99.12). Catalysed by 3,4-dihydroxy 2-butanone 4-phosphate synthase / GTP cyclohydrolase II: BAB1_0455.
